One subsystem of iYY1101 (diCenzo-Lab/011_2023_Soybean_FBA), a genome-scale metabolic model of an organism or community that the file does not name: 50 reactions and 42 genes.

1. ATP:AMP phosphotransferase, EC 2.7.4.3
   ATP + AMP → 2 ADP  (cytoplasm)
   Genes: bll5379

2. AMP phosphoribohydrolase, EC 3.2.2.4
   H2O + AMP → Adenine + alpha-D-Ribose 5-phosphate  (cytoplasm)
   Genes: bll7912

3. Adenine aminohydrolase, EC 3.5.4.2
   H2O + H+ + Adenine → Hypoxanthine + NH3  (cytoplasm)
   Genes: bll6142 or blr3165

4. inosine:phosphate alpha-D-ribosyltransferase, EC 2.4.2.1, 2.4.2.15
   H+ + Phosphate + Inosine ⇌ Hypoxanthine + alpha-D-Ribose 1-phosphate  (cytoplasm)

5. hypoxanthine:NAD+ oxidoreductase, EC 1.17.1.4
   H2O + NAD+ + Hypoxanthine → H+ + NADH + Xanthine  (cytoplasm)
   Genes: (blr2217 and blr2218 and blr2219) or (blr5209 and blr5210 and blr5211)

6. Xanthosine:orthophosphate ribosyltransferase, EC 2.4.2.1, 2.4.2.-
   H+ + Phosphate + Xanthosine ⇌ Xanthine + alpha-D-Ribose 1-phosphate  (cytoplasm)

7. Adenosine:phosphate alpha-D-ribosyltransferase, EC 2.4.2.1
   H+ + Phosphate + Adenosine ⇌ Adenine + alpha-D-Ribose 1-phosphate  (cytoplasm)

8. AMP:diphosphate phospho-D-ribosyltransferase, EC 2.4.2.7
   Adenine + 5-Phospho-alpha-D-ribose 1-diphosphate ⇌ AMP + Diphosphate  (cytoplasm)
   Genes: blr2490

9. guanosine:phosphate alpha-D-ribosyltransferase, EC 2.4.2.1, 2.4.2.15
   H+ + Phosphate + Guanosine ⇌ Guanine + alpha-D-Ribose 1-phosphate  (cytoplasm)

10. Guanine aminohydrolase, EC 3.5.4.3
   H2O + H+ + Guanine → NH3 + Xanthine  (cytoplasm)
   Genes: blr3880

11. XMP:pyrophosphate phosphoribosyltransferase, EC 2.4.2.22
   5-Phospho-alpha-D-ribose 1-diphosphate + Xanthine ⇌ Diphosphate + Xanthosine 5'-phosphate  (cytoplasm)
   Genes: bll5610

12. Xanthosine-5'-phosphate:ammonia ligase (AMP-forming), EC 6.3.5.2
   ATP + NH3 + Xanthosine 5'-phosphate → 2 H+ + AMP + Diphosphate + GMP  (cytoplasm)
   Genes: bll0553 or blr3989

13. ATP:GMP phosphotransferase, EC 2.7.4.8
   ATP + GMP → ADP + GDP  (cytoplasm)
   Genes: blr4088

14. GMP:diphosphate 5-phospho-alpha-D-ribosyltransferase, EC 2.4.2.7, 2.4.2.22
   5-Phospho-alpha-D-ribose 1-diphosphate + Guanine ⇌ Diphosphate + GMP  (cytoplasm)
   Genes: bll5610 or blr2490

15. Guanosine 5'-monophosphate phosphohydrolase, EC 3.1.3.5
   H2O + GMP → Phosphate + Guanosine  (cytoplasm)
   Genes: bll2654 or bll4746

16. Xanthosine-5'-phosphate:L-glutamine amido-ligase (AMP-forming), EC 6.3.5.2
   H2O + ATP + L-Glutamine + Xanthosine 5'-phosphate → 2 H+ + L-Glutamate + AMP + Diphosphate + GMP  (cytoplasm)
   Genes: bll0553 or blr3989

17. Xanthosine 5'-phosphate phosphohydrolase, EC 3.1.3.5
   H2O + Xanthosine 5'-phosphate → Phosphate + Xanthosine  (cytoplasm)
   Genes: bll2654 or bll4746

18. D-Ribose 1,5-phosphomutase, EC 5.4.2.2
   alpha-D-Ribose 1-phosphate ⇌ H+ + alpha-D-Ribose 5-phosphate  (cytoplasm)
   Genes: bll8126 or blr2389

19. ATP:D-ribose-5-phosphate diphosphotransferase, EC 2.7.6.1
   ATP + alpha-D-Ribose 5-phosphate → H+ + AMP + 5-Phospho-alpha-D-ribose 1-diphosphate  (cytoplasm)
   Genes: bll3116 or blr7448

20. ATP:ADP phosphatransferase, EC 2.7.4.6
   ⇌ ATP + ADP  (cytoplasm)
   Genes: blr4119

21. ATP phosphohydrolase, EC 3.6.1.15
   H2O + ATP → H+ + Phosphate + ADP  (cytoplasm)
   Genes: bll0673

22. ATP maintenance requirement, EC 3.6.1.15
   H2O + ATP → H+ + Phosphate + ADP  (cytoplasm)
   Genes: bll0673

23. ATP:dAMP phosphotransferase, EC 2.7.4.3
   ATP + dAMP ⇌ ADP + dADP  (cytoplasm)
   Genes: bll5379

24. ATP:dADP phosphotransferase, EC 2.7.4.6
   ATP + dADP ⇌ ADP + dATP  (cytoplasm)
   Genes: blr4119

25. ATP:dGMP phosphotransferase, EC 2.7.4.8
   ATP + dGMP → ADP + dGDP  (cytoplasm)
   Genes: blr4088

26. ATP:dGDP phosphotransferase, EC 2.7.4.6
   ATP + dGDP ⇌ ADP + dGTP  (cytoplasm)
   Genes: blr4119

27. dGTP triphosphohydrolase, EC 3.1.5.1
   H2O + dGTP → Inorganic triphosphate + Deoxyguanosine  (cytoplasm)
   Genes: bll4758

28. 2'-Deoxyguanosine 5'-monophosphate phosphohydrolase, EC 3.1.3.5
   H2O + dGMP ⇌ Phosphate + Deoxyguanosine  (cytoplasm)
   Genes: bll2654 or bll4746

29. dGTP:pyruvate 2-O-phosphotransferase, EC 2.7.1.40
   Pyruvate + dGTP ⇌ H+ + Phosphoenolpyruvate + dGDP  (cytoplasm)
   Genes: blr7138

30. GTP:pyruvate 2-O-phosphotransferase, EC 2.7.1.40
   Pyruvate + GTP ⇌ H+ + GDP + Phosphoenolpyruvate  (cytoplasm)
   Genes: blr7138

31. ATP:GDP phosphotransferase, EC 2.7.4.6
   ATP + GDP ⇌ ADP + GTP  (cytoplasm)
   Genes: blr4119

32. ATP:IDP phosphotransferase, EC 2.7.4.6
   ATP + IDP ⇌ ADP + ITP  (cytoplasm)
   Genes: blr4119

33. Inosine 5'-triphosphate pyrophosphohydrolase, EC 3.6.1.19
   H2O + ITP → H+ + Diphosphate + IMP  (cytoplasm)
   Genes: bll4494

34. IMP 1,2-hydrolase (decyclizing), EC 2.1.2.3, 3.5.4.10
   H2O + IMP ⇌ 5-Formamido-1-(5-phospho-D-ribosyl)imidazole-4-carboxamide  (cytoplasm)
   Genes: blr0581

35. IMP:NAD+ oxidoreductase, EC 1.1.1.205
   H2O + NAD+ + IMP → H+ + NADH + Xanthosine 5'-phosphate  (cytoplasm)
   Genes: blr3972

36. Inosine 5'-monophosphate phosphohydrolase, EC 3.1.3.5
   H2O + IMP → Phosphate + Inosine  (cytoplasm)
   Genes: bll2654 or bll4746

37. 2'-Deoxyadenosine 5'-monophosphate phosphohydrolase, EC 3.1.3.5
   H2O + dAMP → Phosphate + Deoxyadenosine  (cytoplasm)
   Genes: bll2654 or bll4746

38. Deoxyadenosine aminohydrolase, EC 3.5.4.4
   H2O + H+ + Deoxyadenosine ⇌ NH3 + Deoxyinosine  (cytoplasm)

39. Deoxyinosine:orthophosphate ribosyltransferase, EC 2.4.2.1, 2.4.2.4
   Phosphate + Deoxyinosine → Hypoxanthine + 2-Deoxy-D-ribose 1-phosphate  (cytoplasm)

40. Adenosine 5'-monophosphate phosphohydrolase, EC 3.1.3.5
   H2O + AMP → Phosphate + Adenosine  (cytoplasm)
   Genes: bll2654 or bll4746

41. GTP diphosphohydrolase (diphosphate-forming); Guanosine 5'-triphosphate pyrophosphohydrolase, EC 3.6.1.19
   H2O + GTP → H+ + Diphosphate + GMP  (cytoplasm)
   Genes: bll4494

42. 5-Phospho-D-ribosylamine:glycine ligase (ADP-forming), EC 6.3.4.13
   ATP + Glycine + 5-Phospho-beta-D-ribosylamine → H+ + Phosphate + ADP + N1-(5-Phospho-D-ribosyl)glycinamide  (cytoplasm)
   Genes: bll7498

43. 5'-Phosphoribosylformylglycinamide:L-glutamine amido-ligase (ADP-forming), EC 6.3.5.3
   H2O + ATP + L-Glutamine + N2-Formyl-N1-(5-phospho-D-ribosyl)glycinamide → H+ + L-Glutamate + Phosphate + ADP + 2-(Formamido)-N1-(5-phospho-D-ribosyl)acetamidine  (cytoplasm)
   Genes: bll5719 or bll5723 or bsl5728

44. 2-(Formamido)-N1-(5-phosphoribosyl)acetamidine cyclo-ligase (ADP-forming), EC 6.3.3.1
   ATP + 2-(Formamido)-N1-(5-phospho-D-ribosyl)acetamidine → 2 H+ + Phosphate + ADP + 5-amino-1-(5-phospho-D-ribosyl)imidazole  (cytoplasm)
   Genes: blr4125

45. 5-amino-1-(5-phospho-D-ribosyl)imidazole:carbon-dioxide ligase (ADP-forming), EC 6.3.4.18
   ATP + Bicarbonate + 5-amino-1-(5-phospho-D-ribosyl)imidazole → H+ + Phosphate + ADP + 5-phosphoribosyl-5-carboxyaminoimidazole  (cytoplasm)
   Genes: blr7115

46. 5-carboxyamino-1-(5-phospho-D-ribosyl)imidazole carboxymutase, EC 5.4.99.18
   5-phosphoribosyl-5-carboxyaminoimidazole ⇌ 5-amino-1-(5-phospho-D-ribosyl)imidazole-4-carboxylate  (cytoplasm)
   Genes: blr7114

47. 1-(5-Phosphoribosyl)-5-amino-4-carboxyimidazole:L-aspartate ligase (ADP-forming), EC 6.3.2.6
   ATP + L-Aspartate + 5-amino-1-(5-phospho-D-ribosyl)imidazole-4-carboxylate → H+ + Phosphate + ADP + (S)-2-[5-Amino-1-(5-phospho-D-ribosyl)imidazole-4-carboxamido]succinate  (cytoplasm)
   Genes: bll0812 or bll5729

48. 1-(5'-Phosphoribosyl)-5-amino-4-(N-succinocarboxamide)-imidazole AMP-lyase, EC 4.3.2.2
   (S)-2-[5-Amino-1-(5-phospho-D-ribosyl)imidazole-4-carboxamido]succinate ⇌ Fumarate + 5-Amino-1-(5-Phospho-D-ribosyl)imidazole-4-carboxamide  (cytoplasm)
   Genes: blr5690

49. 2'-Deoxyadenosine 5'-diphosphate:oxidized-thioredoxin 2'-oxidoreductase, EC 1.17.4.1
   ADP + Reduced thioredoxin → H2O + Oxidized thioredoxin + dADP  (cytoplasm)
   Genes: bll0006 and (bll0007 or bll4274)

50. 2'-Deoxyguanosine 5'-diphosphate:oxidized-thioredoxin 2'-oxidoreductase, EC 1.17.4.1
   GDP + Reduced thioredoxin → H2O + Oxidized thioredoxin + dGDP  (cytoplasm)
   Genes: bll0006 and (bll0007 or bll4274)

Genes: bll6142, blr3165, bll5379, blr2490, blr5690, blr7115, blr7114, bll7912, bll3116, blr7448, blr4119, bll0673, blr4088, bll0553, blr3989, blr3880, bll5610, blr0581, blr3972, bll2654, bll4746, bll4494, bll4758, blr7138, bll7498, blr4125, bll0812, bll5729, bll5719, bll5723, bsl5728, bll0006, bll0007, bll4274, bll8126, blr2389, blr2217, blr2218, blr2219, blr5209, blr5210, blr5211

Subsystem: bja00230